One subsystem of AGORA2 Escherichia coli 99 0839, a genome-scale metabolic model of Escherichia coli 99 0839, version 2.01: 185 reactions and 6 genes (part 1 of 2).

- 1-hydroxy S-ibuprofen-glucuronide + Water => 1-hydroxy S-ibuprofen + D-glucuronate + proton in the cytosol. 1-hydroxy S-ibuprofen beta-glucuronidase, encoded by 1005432.3.2118_56.peg or 1005432.3.2119_56.peg.
- 1-OH-midazolam-glucuronide + Water => 1-OH-midazolam + D-glucuronate in the cytosol. 1-OH-midazolam-glucuronide beta-glucuronidase, encoded by 1005432.3.2118_56.peg or 1005432.3.2119_56.peg.
- 2-hydroxy-atorvastatin-acyl-glucuronide + Water => 2-hydroxy-atorvastatin-acid / ortho-hydroxy-atorvastatin acid + D-glucuronate + proton in the cytosol. 2-hydroxy-atorvastatin-acyl-glucuronide beta-glucuronidase, encoded by 1005432.3.2118_56.peg or 1005432.3.2119_56.peg.
- 2-hydroxy-atorvastatin-lactone-glucuronide + Water => 2-hydroxy-atorvastatin-lactone / ortho-hydroxy-atorvastatin lactone + D-glucuronate in the cytosol. 2-hydroxy-atorvastatin-lactone-glucuronide beta-glucuronidase, encoded by 1005432.3.2118_56.peg or 1005432.3.2119_56.peg.
- 2-hydroxy S-ibuprofen-glucuronide + Water => 2-hydroxy-S-ibuprofen + D-glucuronate + proton in the cytosol. 2-hydroxy-S-ibuprofen beta-glucuronidase, encoded by 1005432.3.2118_56.peg or 1005432.3.2119_56.peg.
- 2-Hydroxy Carbamazepine Glucuronide + Water => 2-Hydroxycarbamazepine + D-glucuronate in the cytosol. 2-Hydroxy Carbamazepine Glucuronide beta-glucuronidase, encoded by 1005432.3.2118_56.peg or 1005432.3.2119_56.peg.
- 2-Hydroxymetronidazole Glucuronide + Water => 2-Hydroxymetronidazole + D-glucuronate in the cytosol. 2-Hydroxymetronidazole Glucuronide beta-glucuronidase, encoded by 1005432.3.2118_56.peg or 1005432.3.2119_56.peg.
- 3-hydroxy S-ibuprofen-glucuronide + Water => 3-hydroxy S-ibuprofen + D-glucuronate + proton in the cytosol. 3-hydroxy S-ibuprofen beta-glucuronidase, encoded by 1005432.3.2118_56.peg or 1005432.3.2119_56.peg.
- 3-Hydroxy Carbamazepine Glucuronide + Water => 3-Hydroxycarbamazepine + D-glucuronate in the cytosol. 3-Hydroxy Carbamazepine Glucuronide beta-glucuronidase, encoded by 1005432.3.2118_56.peg or 1005432.3.2119_56.peg.
- 3-Hydroxydesloratadine Glucuronide + Water => 3-Hydroxydesloratadine + D-glucuronate in the cytosol. 3-Hydroxydesloratadine Glucuronide beta-glucuronidase, encoded by 1005432.3.2118_56.peg or 1005432.3.2119_56.peg.
- 3-Hydroxy N-Desethylamiodarone Glucuronide (3-Hydroxy_MDEA_Glc) (M15) + Water => 3-Hydroxy N-Desethylamiodarone (3-Hydroxy_MDEA) (M8) + D-glucuronate in the cytosol. 3-Hydroxy N-Desethylamiodarone Glucuronide (3-Hydroxy_MDEA_Glc) (M15) beta-glucuronidase, encoded by 1005432.3.2118_56.peg or 1005432.3.2119_56.peg.
- 3-Hydroxymorphinan O-Glucuronide + Water => 3-Hydroxymorphinan + D-glucuronate in the cytosol. 3-Hydroxymorphinan O-Glucuronide beta-glucuronidase, encoded by 1005432.3.2118_56.peg or 1005432.3.2119_56.peg.
- 4-Dehydroxytempol 1-O-Glucuronide + Water => 4-Dehydroxytempol + D-glucuronate + proton in the cytosol. 4-Dehydroxytempol 1-O-Glucuronide beta-glucuronidase, encoded by 1005432.3.2118_56.peg or 1005432.3.2119_56.peg.
- 4-OH-midazolam-glucuronide + Water => 4-OH-midazolam + D-glucuronate in the cytosol. 4-OH-midazolam-glucuronide beta-glucuronidase, encoded by 1005432.3.2118_56.peg or 1005432.3.2119_56.peg.
- 4-Hydroxydiclofenac Glucuronide + Water => 4-Hydroxydiclofenac + D-glucuronate + proton in the cytosol. 4-Hydroxydiclofenac Glucuronide beta-glucuronidase, encoded by 1005432.3.2118_56.peg or 1005432.3.2119_56.peg.
- 4-Hydroxybenzyl Ketoprofen Glucuronide + Water => 4-Hydroxybenzyl Ketoprofen + D-glucuronate + proton in the cytosol. 4-Hydroxybenzyl Ketoprofen Glucuronide beta-glucuronidase, encoded by 1005432.3.2118_56.peg or 1005432.3.2119_56.peg.
- 4-Hydroxy Levamisole Glucuronide + Water => 4-Hydroxy Levamisole (M1) + D-glucuronate in the cytosol. 4-Hydroxy Levamisole Glucuronide beta-glucuronidase, encoded by 1005432.3.2118_56.peg or 1005432.3.2119_56.peg.
- 4-Hydroxymethamphetamine Glucuronide + Water => 4-Hydroxymethamphetamine + D-glucuronate + proton in the cytosol. 4-Hydroxymethamphetamine Glucuronide beta-glucuronidase, encoded by 1005432.3.2118_56.peg or 1005432.3.2119_56.peg.
- 4-Hydroxypropranolol Glucuronide + Water => 4-Hydroxypropanolol + D-glucuronate in the cytosol. 4-Hydroxypropranolol Glucuronide beta-glucuronidase, encoded by 1005432.3.2118_56.peg or 1005432.3.2119_56.peg.
- 4-Hydroxy Triazolam Glucuronide + Water => 4-Hydroxytriazolam + D-glucuronate in the cytosol. 4-Hydroxy Triazolam Glucuronide beta-glucuronidase, encoded by 1005432.3.2118_56.peg or 1005432.3.2119_56.peg.
- 4-Hydroxyvoriconazole Glucuronide + Water => 4-Hydroxyvoriconazole + D-glucuronate + proton in the cytosol. 4-Hydroxyvoriconazole Glucuronide beta-glucuronidase, encoded by 1005432.3.2118_56.peg or 1005432.3.2119_56.peg.
- 5,6-Dihydro-5-fluorouracil + Nicotinamide adenine dinucleotide phosphate <=> 5-Fluorouracil + proton + Nicotinamide adenine dinucleotide phosphate - reduced in the cytosol. Dihydrouracil Dehydrogenase (NADP) (5,6-dihydro-fluorouracil), encoded by 1005432.3.2885_36.peg.
- 5-hydroxy-fluvastatin-glucuronide + Water => 5-hydroxy-fluvastatin + D-glucuronate in the cytosol. 5-hydroxy-fluvastatin-glucuronide beta-glucuronidase, encoded by 1005432.3.2118_56.peg or 1005432.3.2119_56.peg.
- 5-Hydroxy-Sulfapyridine-O-Glucuronide + Water => 5-Hydroxy-Sulfapyridine + D-glucuronate + proton in the cytosol. 5-Hydroxy-Sulfapyridine-O-Glucuronide beta-glucuronidase, encoded by 1005432.3.2118_56.peg or 1005432.3.2119_56.peg.
- 6-beta-OH-gliclazide-glucuronide + Water => 6-beta-OH-gliclazide + D-glucuronate in the cytosol. 6-beta-OH-gliclazide-glucuronide beta-glucuronidase, encoded by 1005432.3.2118_56.peg or 1005432.3.2119_56.peg.
- 6-hydroxy-fluvastatin-glucuronide + Water => 6-hydroxy-fluvastatin + D-glucuronate in the cytosol. 6-hydroxy-fluvastatin-glucuronide beta-glucuronidase, encoded by 1005432.3.2118_56.peg or 1005432.3.2119_56.peg.
- 7-beta-OH-gliclazide-glucuronide + Water => 7-beta-OH-gliclazide + D-glucuronate in the cytosol. 7-beta-OH-gliclazide beta-glucuronidase, encoded by 1005432.3.2118_56.peg or 1005432.3.2119_56.peg.
- 7-hydroxy-Efavirenz Glucuronide + Water => 7-hydroxy-Efavirenz + D-glucuronate + proton in the cytosol. 7-hydroxy-Efavirenz Glucuronide beta-glucuronidase, encoded by 1005432.3.2118_56.peg or 1005432.3.2119_56.peg.
- 8,14-Dihydroxyefavirenz Glucuronide + Water => 8,14-Dihydroxyefavirenz + D-glucuronate + proton in the cytosol. 8 14-Dihydroxyefavirenz Glucuronide beta-glucuronidase, encoded by 1005432.3.2118_56.peg or 1005432.3.2119_56.peg.
- 8-hydroxy-Efavirenz Glucuronide + Water => 8-hydroxy-Efavirenz + D-glucuronate + proton in the cytosol. 8-hydroxy-Efavirenz Glucuronide beta-glucuronidase, encoded by 1005432.3.2118_56.peg or 1005432.3.2119_56.peg.
- 5-Aminosalicylic Acid (Mesalamine) + Acetyl-CoA => N-Acetyl-5-Aminosalicylic Acid + Coenzyme A in the cytosol. 5-aminosalicylic acid acetylation, encoded by 1005432.3.1971_48.peg or 1005432.3.1972_48.peg.
- Acetaminophen glucuronide + Water => acetaminophen/ paracetamol + D-glucuronate in the cytosol. Acetaminophen glucuronide beta-glucuronidase, encoded by 1005432.3.2118_56.peg or 1005432.3.2119_56.peg.
- Acetaminophen Glucuronide + Water => acetaminophen/ paracetamol + D-glucuronate in the cytosol. Acetaminophen Glucuronide beta-glucuronidase, encoded by 1005432.3.2118_56.peg or 1005432.3.2119_56.peg.
- Acetyl 4-Aminobenzoylglycine Glucuronide + Water => Acetyl 4-Aminobenzoylglycine + D-glucuronate in the cytosol. Acetyl 4-Aminobenzoylglycine Glucuronide beta-glucuronidase, encoded by 1005432.3.2118_56.peg or 1005432.3.2119_56.peg.
- O2 [periplasm] + R788 (Fostamatinib) [periplasm] => Carbon dioxide [periplasm] + proton [cytosol] + hydrogenphosphate [cytosol] + R406 [periplasm]. Glycerone Phosphate Phosphohydrolase (Fostamatinib), periplasmatic, no gene assigned.
- 4-Hydroxyalprazolam Glucuronide + Water => 4-Hydroxyalprazolam + D-glucuronate in the cytosol. 4-Hydroxyalprazolam Glucuronide beta-glucuronidase, encoded by 1005432.3.2118_56.peg or 1005432.3.2119_56.peg.
- Alpha-Hydroxyalprazolam Glucuronide + Water => Alpha-Hydroxyalprazolam + D-glucuronate in the cytosol. Alpha-Hydroxyalprazolam Glucuronide beta-glucuronidase, encoded by 1005432.3.2118_56.peg or 1005432.3.2119_56.peg.
- Desmethylalfentanil Glucuronide (AM14 Glucuronide) + Water => Desmethylalfentanil (AM14) + D-glucuronate + proton in the cytosol. Desmethylalfentanil Glucuronide (AM14 Glucuronide) beta-glucuronidase, encoded by 1005432.3.2118_56.peg or 1005432.3.2119_56.peg.
- AM1c-glucuronide (cyclosporine) + Water => AM1c (cyclosporine) + D-glucuronate in the cytosol. AM1c-glucuronide (cyclosporine) beta-glucuronidase, encoded by 1005432.3.2118_56.peg or 1005432.3.2119_56.peg.
- N-(4-Hydroxyphenyl)Propanamide Glucuronide (AM5 Glucuronide) + Water => N-(4-Hydroxyphenyl)Propanamide (AM5) + D-glucuronate + proton in the cytosol. N-(4-Hydroxyphenyl)Propanamide Glucuronide (AM5 Glucuronide) beta-glucuronidase, encoded by 1005432.3.2118_56.peg or 1005432.3.2119_56.peg.
- Desmethylnoralfentanil Glucuronide (AM6 Glucuronide) + Water => Desmethylnoralfentanil (AM6) + D-glucuronate + proton in the cytosol. Desmethylnoralfentanil Glucuronide (AM6 Glucuronide) beta-glucuronidase, encoded by 1005432.3.2118_56.peg or 1005432.3.2119_56.peg.
- Carboxylamiodarone Glucuronide (M19) + Water => Carboxylamiodarone (M12) + D-glucuronate + proton in the cytosol. Carboxylamiodarone Glucuronide (M19) beta-glucuronidase, encoded by 1005432.3.2118_56.peg or 1005432.3.2119_56.peg.
- Amiodarone Glucuronide (M16) + Water => Amiodarone + D-glucuronate + proton in the cytosol. Amiodarone Glucuronide (M16) beta-glucuronidase, encoded by 1005432.3.2118_56.peg or 1005432.3.2119_56.peg.
- Amantadine M6 Glucuronide + Water => Oxidation Product Of M3 M6 + D-glucuronate in the cytosol. Amantadine M6 Glucuronide beta-glucuronidase, encoded by 1005432.3.2118_56.peg or 1005432.3.2119_56.peg.
- 4-Aminobenzoylglycine Glucuronide + Water => 4-Aminobenzoylglycine + D-glucuronate in the cytosol. 4-Aminobenzoylglycine Glucuronide beta-glucuronidase, encoded by 1005432.3.2118_56.peg or 1005432.3.2119_56.peg.
- atorvastatin-acyl-glucuronide / G2 => atorvastatin-lactone + D-glucuronate in the cytosol. atorvastatin-acyl-glucuronide / G2 beta-glucuronidase, encoded by 1005432.3.2118_56.peg or 1005432.3.2119_56.peg.
- atorvastatin-ether-glucuronide -G1 + 2 Water => atorvastatin-acid + 2 D-glucuronate in the cytosol. atorvastatin-ether-glucuronide -G1 beta-glucuronidase, encoded by 1005432.3.2118_56.peg or 1005432.3.2119_56.peg.
- atorvastatin-lactone-ether-glucuronide / G3 + Water => atorvastatin-lactone + D-glucuronate in the cytosol. atorvastatin-lactone-ether-glucuronide / G3 beta-glucuronidase, encoded by 1005432.3.2118_56.peg or 1005432.3.2119_56.peg.
- Bis-(P-Hydroxy-Phenyl)-Pyridyl-2-Methane Glucuronide + Water => (Bis-(P-Hydroxyphenyl)-Pyridyl-2-Methane + D-glucuronate + proton in the cytosol. Bis-(P-Hydroxy-Phenyl)-Pyridyl-2-Methane Glucuronide beta-glucuronidase, encoded by 1005432.3.2118_56.peg or 1005432.3.2119_56.peg.
- BILR M10 + Water => BILR 355 + D-glucuronate + proton in the cytosol. BILR M10 beta-glucuronidase, encoded by 1005432.3.2118_56.peg or 1005432.3.2119_56.peg.
- BILR M12 + Water => BILR M7 + D-glucuronate + proton in the cytosol. BILR M12 beta-glucuronidase, encoded by 1005432.3.2118_56.peg or 1005432.3.2119_56.peg.
- BILR M15 + Water => BILR M14 + D-glucuronate + proton in the cytosol. BILR M15 beta-glucuronidase, encoded by 1005432.3.2118_56.peg or 1005432.3.2119_56.peg.
- BILR M16 + Water => BILR 355 + D-glucuronate + proton in the cytosol. BILR M16 beta-glucuronidase, encoded by 1005432.3.2118_56.peg or 1005432.3.2119_56.peg.
- Bosentan Glucuronide + Water => Bosentan + D-glucuronate + proton in the cytosol. Bosentan Glucuronide beta-glucuronidase, encoded by 1005432.3.2118_56.peg or 1005432.3.2119_56.peg.
- Benzoic Acid Glucuronide + Water => benzoate + D-glucuronate + proton in the cytosol. Benzoic Acid Glucuronide beta-glucuronidase, encoded by 1005432.3.2118_56.peg or 1005432.3.2119_56.peg.
- Chloramphenicol [periplasm] + proton [cytosol] + Nicotinamide adenine dinucleotide phosphate - reduced [cytosol] <=> Water [cytosol] + Nicotinamide adenine dinucleotide phosphate [cytosol] + Nitrosochloramphenicol [periplasm]. Chloramphenicol Microbiota nitroreduction, periplasmatic, no gene assigned.
- S-carboxy ibuprofen glucuronide + Water => S-carboxy ibuprofen + D-glucuronate + proton in the cytosol. S-carboxy ibuprofen beta-glucuronidase, encoded by 1005432.3.2118_56.peg or 1005432.3.2119_56.peg.
- Carbamazepine Glucuronide + Water => Carbamazepine + D-glucuronate in the cytosol. Carbamazepine Glucuronide beta-glucuronidase, encoded by 1005432.3.2118_56.peg or 1005432.3.2119_56.peg.
- 4 proton [cytosol] + 0.5 O2 [cytosol] + Ubiquinol-8 [cytosol] => Water [cytosol] + 4 proton [periplasm] + Ubiquinone-8 [cytosol]. Cytochrome Cbb3 oxidase (Ubiquinol), periplasmatic, no gene assigned.
- CD6168 Glucuronide + Water => CD6168 + D-glucuronate + 2 proton in the cytosol. CD6168 Glucuronide beta-glucuronidase, encoded by 1005432.3.2118_56.peg or 1005432.3.2119_56.peg.
- Chloramphenicol 3-Glucuronide + Water => Chloramphenicol + D-glucuronate in the cytosol. Chloramphenicol 3-Glucuronide beta-glucuronidase, encoded by 1005432.3.2118_56.peg or 1005432.3.2119_56.peg.
- Carboxycelecoxib Glucuronide + Water => Carboxycelecoxib + D-glucuronate + proton in the cytosol. Carboxycelecoxib Glucuronide beta-glucuronidase, encoded by 1005432.3.2118_56.peg or 1005432.3.2119_56.peg.
- Celecoxib Glucuronide + Water => Celecoxib + D-glucuronate in the cytosol. Celecoxib Glucuronide beta-glucuronidase, encoded by 1005432.3.2118_56.peg or 1005432.3.2119_56.peg.
- Clopidogrel Acyl-Beta-D-Glucuronide + Water => Clopidogrel Carboxylic Acid + D-glucuronate in the cytosol. Clopidogrel Acyl-Beta-D-Glucuronide beta-glucuronidase, encoded by 1005432.3.2118_56.peg or 1005432.3.2119_56.peg.
- cerivastatin-M1-glucuronide + Water => cerivastatin-M1 + D-glucuronate in the cytosol. cerivastatin-M1-glucuronide beta-glucuronidase, encoded by 1005432.3.2118_56.peg or 1005432.3.2119_56.peg.
- cerivastatin-M23-glucuronide + Water => cerivastatin-M23 + D-glucuronate in the cytosol. cerivastatin-M23-glucuronide beta-glucuronidase, encoded by 1005432.3.2118_56.peg or 1005432.3.2119_56.peg.
- Clonazepam [periplasm] + 3 proton [cytosol] + 3 Nicotinamide adenine dinucleotide phosphate - reduced [cytosol] <=> 7-Aminoclonazepam [periplasm] + 2 Water [cytosol] + 3 Nicotinamide adenine dinucleotide phosphate [cytosol]. Clonazepam Microbiota nitroreduction, periplasmatic, no gene assigned.
- Deaminated Amiodarone Glucuronide (M14) + Water => Deaminated Amiodarone (M5) + D-glucuronate in the cytosol. Deaminated Amiodarone Glucuronide (M14) beta-glucuronidase, encoded by 1005432.3.2118_56.peg or 1005432.3.2119_56.peg.
- Diclofenac Acyl Glucuronide + Water => Diclofenac + D-glucuronate + proton in the cytosol. Diclofenac Acyl Glucuronide beta-glucuronidase, encoded by 1005432.3.2118_56.peg or 1005432.3.2119_56.peg.
- Di-N-Desethylamiodarone Glucuronide Conjugate (DDEA_Glc) + Water => Di-N-Desethylamiodarone (DDEA) + D-glucuronate in the cytosol. Di-N-Desethylamiodarone Glucuronide Conjugate (DDEA_Glc) beta-glucuronidase, encoded by 1005432.3.2118_56.peg or 1005432.3.2119_56.peg.
- Desmethylastemozole Glucuronide + Water => Desmethylastemizole + D-glucuronate in the cytosol. Desmethylastemozole Glucuronide beta-glucuronidase, encoded by 1005432.3.2118_56.peg or 1005432.3.2119_56.peg.
- Digoxin 16-Glucuronide + Water => Digoxin + D-glucuronate + proton in the cytosol. Digoxin 16-Glucuronide beta-glucuronidase, encoded by 1005432.3.2118_56.peg or 1005432.3.2119_56.peg.
- Deleobuvir Glucuronide + Water => Deleobuvir + D-glucuronate + 2 proton in the cytosol. Deleobuvir Glucuronide beta-glucuronidase, encoded by 1005432.3.2118_56.peg or 1005432.3.2119_56.peg.
- Donepezil Metabolite M11 + Water => 6-O-Desmethyldonepezil + D-glucuronate in the cytosol. Donepezil Metabolite M11 beta-glucuronidase, encoded by 1005432.3.2118_56.peg or 1005432.3.2119_56.peg.
- Donepezil Metabolite M12 + Water => 5-O-Desmethyl Donepezil + D-glucuronate in the cytosol. Donepezil Metabolite M12 beta-glucuronidase, encoded by 1005432.3.2118_56.peg or 1005432.3.2119_56.peg.
- Donepezil Metabolite M13 + Water => Donepezil Metabolite M9 + D-glucuronate in the cytosol. Donepezil Metabolite M13 beta-glucuronidase, encoded by 1005432.3.2118_56.peg or 1005432.3.2119_56.peg.
- Donepezil Metabolite M14 + Water => Donepezil Metabolite M9 + D-glucuronate in the cytosol. Donepezil Metabolite M14 beta-glucuronidase, encoded by 1005432.3.2118_56.peg or 1005432.3.2119_56.peg.
- Etravarine Dihydroxylated Glucuronide + Water => Etravarine Dihydroxylated (M4, M5, M6) + D-glucuronate + proton in the cytosol. Etravarine Dihydroxylated Glucuronide beta-glucuronidase, encoded by 1005432.3.2118_56.peg or 1005432.3.2119_56.peg.
- Dihydroxyvoriconazole Glucuronide + Water => Dihydroxyvoriconazole + D-glucuronate + proton in the cytosol. Dihydroxyvoriconazole Glucuronide beta-glucuronidase, encoded by 1005432.3.2118_56.peg or 1005432.3.2119_56.peg.
- Dextrorphan O-Glucuronide + Water => Dextrorphan + D-glucuronate + proton in the cytosol. Dextrorphan O-Glucuronide beta-glucuronidase, encoded by 1005432.3.2118_56.peg or 1005432.3.2119_56.peg.
- Efavirenz Glucuronide + Water => Efavirenz + D-glucuronate + proton in the cytosol. Efavirenz Glucuronide beta-glucuronidase, encoded by 1005432.3.2118_56.peg or 1005432.3.2119_56.peg.
- Eltrombopag Glucuronide (M2) + Water => Eltrombopag + D-glucuronate + proton in the cytosol. Eltrombopag Glucuronide (M2) beta-glucuronidase, encoded by 1005432.3.2118_56.peg or 1005432.3.2119_56.peg.
- Eltrombopag M4 (Glucuronide Conjugate) + Water => D-glucuronate + proton + Sb_Y (Intermediate Of M4) in the cytosol. Eltrombopag M4 (Glucuronide Conjugate) beta-glucuronidase, encoded by 1005432.3.2118_56.peg or 1005432.3.2119_56.peg.
- 17beta-estradiol 3-glucosiduronic acid + Water => Estradiol c + D-glucuronate + proton in the cytosol. Estradiol-17-glucuronide beta-glucuronidase, encoded by 1005432.3.2118_56.peg or 1005432.3.2119_56.peg.
- 16-Glucuronide-estriol + Water => Estriol c + D-glucuronate + proton in the cytosol. Estriol-16-glucuronide beta-glucuronidase, encoded by 1005432.3.2118_56.peg or 1005432.3.2119_56.peg.
- estrone 3-glucosiduronic acid + Water => Estrone cytosol + D-glucuronate + proton in the cytosol. Estrone-3-glucuronide beta-glucuronidase, encoded by 1005432.3.2118_56.peg or 1005432.3.2119_56.peg.
- Ezetimibe Glucuronide + Water => Ezetimibe + D-glucuronate in the cytosol. Ezetimibe Glucuronide beta-glucuronidase, encoded by 1005432.3.2118_56.peg or 1005432.3.2119_56.peg.
- 5-Fluorocytosine + Water + proton => 5-Fluorouracil + Ammonium in the cytosol. Cytosine Deaminase (5-Fluorocytosine), encoded by 1005432.3.508.peg.
- 5-Fluorocytosine + Water + proton => 5-Fluorouracil + Ammonium in the periplasm. Cytosine Deaminase (5-Fluorocytosine), periplasmatic, no gene assigned.
- fluvstatin-glucuronide + Water => fluvastatin + D-glucuronate in the cytosol. fluvstatin-glucuronide beta-glucuronidase, encoded by 1005432.3.2118_56.peg or 1005432.3.2119_56.peg.
- des-isopropyl-dihydro-fluvastatin-tetranor-glucuronide + Water => des-isopropyl-dihydro-fluvastatin-tetranor + D-glucuronate in the cytosol. des-isopropyl-dihydro-fluvastatin-tetranor-glucuronide beta-glucuronidase, encoded by 1005432.3.2118_56.peg or 1005432.3.2119_56.peg.
- Galantamine Glucuronide + Water => D-glucuronate + Galantamine in the cytosol. Galantamine Glucuronide beta-glucuronidase, encoded by 1005432.3.2118_56.peg or 1005432.3.2119_56.peg.
- Gemfibrozil 1-O-Beta-Glucuronide + Water => D-glucuronate + Gemfibrozil + proton in the cytosol. Gemfibrozil 1-O-Beta-Glucuronide beta-glucuronidase, encoded by 1005432.3.2118_56.peg or 1005432.3.2119_56.peg.
- M3 Glucuronide + Water => D-glucuronate + Gemfibrozil M3 (Benzoic Acid Metabolite) + proton in the cytosol. M3 Glucuronide beta-glucuronidase, encoded by 1005432.3.2118_56.peg or 1005432.3.2119_56.peg.

Subsystem: Drug metabolism